One subsystem of SRR9205810.asm1 (Gibbons-Lab/2021_microbiome_course_data), a genome-scale metabolic model of an organism or community that the file does not name: 16 reactions and 19 genes.
The model file names no subsystems; reactions are grouped by the subsystem or pathway that their identifiers have in BiGG, VMH, KEGG or MetaCyc, so a group may be only a fragment of its pathway.

reaction | equation | compartment | EC | gene rule | PMID
GTP cyclohydrolase II | GTP + 3 H2O => 2 5 Diamino 6 hydroxy 4 5 phosphoribosylamino pyrimidine + Formate + 2 H+ + Diphosphate | cytosol | - | k141_41_144 | -
ATP:GTP 3'-diphosphotransferase | ATP + GTP => AMP + Guanosine 3'-diphosphate 5'-triphosphate + H+ | cytosol | 2.7.6.5 | k141_41_195 | -
Nicotinamide ribonucleotide phosphohydrolase | H2O + NMN => Phosphate + N Ribosylnicotinamide | cytosol | - | k141_46_2 | -
Purine-nucleoside phosphorylase | Phosphate + N Ribosylnicotinamide <=> Nicotinamide + Alpha-D-Ribose 1-phosphate + H+ | cytosol | - | k141_41_23 | -
Nucleotide phosphatase | Nicotinate D-ribonucleoside + Phosphate <=> Nicotinate + Alpha-D-Ribose 1-phosphate + H+ | cytosol | - | k141_41_23 | -
Pantothenate synthase | Beta-Alanine + ATP + (R)-Pantoate => AMP + (R)-Pantothenate + Diphosphate + H+ | cytosol | - | k141_56_132 | -
Phosphopantothenate-cysteine ligase | D-4'-Phosphopantothenate + CTP + L-Cysteine => N-((R)-4-Phosphopantothenoyl)-L-cysteine + CMP + Diphosphate + H+ | cytosol | - | k141_46_51 | -
Riboflavin synthase | 4-(1-D-Ribitylamino)-5-aminouracil + 3,4-dihydroxy-2-butanone 4-phosphate => 6,7-Dimethyl-8-(1-D-ribityl)lumazine + 2 H2O + Phosphate | cytosol | - | k141_51_227 | -
Staphyloferrin A Mediated Iron Acquisition | Fe2+ + Staphyloferrin A <=> Iron bound extracellular staphyloferrin A | extracellular space | - | k141_46_12 | -
Staphyloferrin B Mediated Iron Acquisition | Fe2+ + Staphyloferrin B <=> Iron bound extracellular staphyloferrin B | extracellular space | - | k141_46_12 | -
Superoxide dismutase | 2 Superoxide anion + 2 H+ => Hydrogen peroxide + O2 | cytosol | - | k141_75_7 | -
Hydrogen peroxide reductase (thioredoxin) | Hydrogen peroxide + Reduced thioredoxin => 2 H2O + Oxidized thioredoxin | cytosol | 1.11.1.15, 1.11.1.16 | k141_41_152 or k141_41_36 or k141_51_41 or (k141_41_152 and k141_41_36) or (k141_41_192 and k141_41_36) or (k141_41_36 and k141_51_41) or (k141_51_41 and k141_67_72) or (k141_41_36 and k141_51_40 and k141_51_41) | -
Thiamine diphosphokinase | ATP + Thiamin => AMP + Thiamine diphosphate + H+ | cytosol | - | - | -
Glycine-cleavage complex | GcvH N6-(lipoyl)lysine + Glycine + H+ => CO2 + S-Aminomethyldihydrolipoylprotein (gcvH) | cytosol | - | k141_46_61 and k141_51_262 | -
Glycine cleavage complex | S-Aminomethyldihydrolipoylprotein (gcvH) + 5,6,7,8-Tetrahydrofolate => Dihydrolipolprotein (gcvH) + 5,10-Methylenetetrahydrofolate + Ammonium | cytosol | - | k141_2_175 and k141_46_61 | -
Glycine-cleavage complex | Dihydrolipolprotein (gcvH) + NAD+ <=> GcvH N6-(lipoyl)lysine + H+ + NADH | cytosol | - | k141_41_171 and k141_46_61 | -

Subsystem: Cofactor and Prosthetic Group Metabolism